Carbapenem biosynthesis - Klebsiella pneumoniae CG43
KEGG pathway kpi00332
Organism: Klebsiella pneumoniae CG43 (Prokaryotes > Bacteria > Enterobacteria > Klebsiella)
Projected from a reference pathway through KEGG orthologs, so not all of it need apply to this organism.
Class: Metabolism > Biosynthesis of other secondary metabolites

Carbapenems are broad-spectrum beta-lactam antibiotics, which are often considered as the antibiotics of last resort. A naturally occurring carbapenem, thienamycin, was first discovered in Streptomyces cattleya. This diagram shows how a simple carbapenem, carbapenem-3-carboxylate, is synthesized from malonyl-CoA and pyrroline-5-carboxylate. For structurally complex carbapenems, such as thienamycin, olivanic acid, epi-thienamycin and carbapenems of the OA-6129 group, uncertainty remains about the mechanism and timing for the inversion of the C-5 carbapenam bridgehead, the desaturation of the C-2/C-3 bond and the attachment of the C-2 and C-6 side chains.

Reactions:
  L-Glutamate => L-Glutamyl 5-phosphate. ATP + L-Glutamate <=> ADP + L-Glutamyl 5-phosphate (R00239, EC 2.7.2.11). Catalysed by glutamate 5-kinase: D364_01420.
  L-Glutamyl 5-phosphate => L-Glutamate 5-semialdehyde. L-Glutamate 5-semialdehyde + Orthophosphate + NADP+ <=> L-Glutamyl 5-phosphate + NADPH + H+ (R03313, EC 1.2.1.41). Catalysed by glutamate-5-semialdehyde dehydrogenase: D364_01415.
